Arginine and proline metabolism in Achromobacter xylosoxidans
Subsystem of Achromobacter xylosoxidans GCF_001641525.1 (cristalzucsd/Achromobacter_xylosoxidans), a genome-scale metabolic model of Achromobacter xylosoxidans. It holds 30 reactions and 26 genes.
The model file names no subsystems; reactions are grouped by the subsystem or pathway that their identifiers have in BiGG, VMH, KEGG or MetaCyc, so a group may be only a fragment of its pathway.

reaction | equation | compartment | EC | gene rule | PMID
4-aminobutyrate transaminase | 2-Oxoglutarate + 4-Aminobutanoate => L-Glutamate + Succinic semialdehyde | cytoplasm | 2.6.1.19 | G_WP_056323744__46__1 | -
Glutamate 5-kinase | ATP + L-Glutamate => ADP + L-Glutamate 5-phosphate | cytoplasm | 2.7.2.11 | G_WP_063952155__46__1 | -
Glutamate-5-semialdehyde dehydrogenase | H+ + Nicotinamide adenine dinucleotide phosphate - reduced + L-Glutamate 5-phosphate => Phosphate + Nicotinamide adenine dinucleotide phosphate + L-Glutamate 5-semialdehyde | cytoplasm | 1.2.1.41 | G_WP_056322805__46__1 | -
L-glutamate 5-semialdehyde dehydratase (spontaneous) | L-Glutamate 5-semialdehyde => H+ + 1-Pyrroline-5-carboxylate + H2O | cytoplasm | - | none (spontaneous) | -
1-pyrroline-5-carboxylate dehydrogenase | Nicotinamide adenine dinucleotide + 1-Pyrroline-5-carboxylate + 2 H2O => H+ + L-Glutamate + Nicotinamide adenine dinucleotide - reduced | cytoplasm | 1.5.1.12, 1.2.1.88 | G_WP_063954880__46__1 | -
N-acetylglutamate synthase | Acetyl-CoA + L-Glutamate => H+ + N-Acetyl-L-glutamate + Coenzyme A | cytoplasm | 2.3.1.1 | G_WP_063952928__46__1 or G_WP_063952928__46__1 | -
Acetylglutamate kinase | ATP + N-Acetyl-L-glutamate => ADP + N-Acetyl-L-glutamyl 5-phosphate | cytoplasm | 2.7.2.8 | G_WP_013396740__46__1 | -
N-acetyl-g-glutamyl-phosphate reductase | N-Acetyl-L-glutamate 5-semialdehyde + Phosphate + Nicotinamide adenine dinucleotide phosphate <=> H+ + Nicotinamide adenine dinucleotide phosphate - reduced + N-Acetyl-L-glutamyl 5-phosphate | cytoplasm | 1.2.1.38 | G_WP_056327838__46__1 or G_WP_063957128__46__1 | -
Acetylornithine transaminase | 2-Oxoglutarate + N2-Acetyl-L-ornithine <=> N-Acetyl-L-glutamate 5-semialdehyde + L-Glutamate | cytoplasm | 2.6.1.11 | G_WP_063954194__46__1 or G_WP_063952912__46__1 | -
Pyrroline-5-carboxylate reductase | 2 H+ + 1-Pyrroline-5-carboxylate + Nicotinamide adenine dinucleotide phosphate - reduced => Nicotinamide adenine dinucleotide phosphate + L-Proline | cytoplasm | 1.5.1.2 | - | -
Proline dehydrogenase (q8) | Ubiquinone-8 + L-Proline => H+ + Ubiquinol-8 + 1-Pyrroline-5-carboxylate | cytoplasm | - | G_WP_063954880__46__1 | -
Succinate-semialdehyde dehydrogenase (NAD) | Nicotinamide adenine dinucleotide + H2O + Succinic semialdehyde => 2 H+ + Succinate + Nicotinamide adenine dinucleotide - reduced | cytoplasm | 1.2.1.16, 1.2.1.24 | G_WP_063956236__46__1 | -
Succinate-semialdehyde dehydrogenase (NADP) | Nicotinamide adenine dinucleotide phosphate + H2O + Succinic semialdehyde => 2 H+ + Succinate + Nicotinamide adenine dinucleotide phosphate - reduced | cytoplasm | 1.2.1.79, 1.2.1.16 | G_WP_063956236__46__1 | -
Gamma-hydroxybutyrate dehydrogenase (NADH) | H+ + Nicotinamide adenine dinucleotide - reduced + Succinic semialdehyde <=> Gamma-hydroxybutyrate + Nicotinamide adenine dinucleotide | cytoplasm | 1.1.1.61 | G_WP_063952337__46__1 | -
Acetylornithine deacetylase | N2-Acetyl-L-ornithine + H2O => Acetate + Ornithine | cytoplasm | 3.5.1.16, 3.5.1.14 | G_WP_063954173__46__1 or G_WP_063953925__46__1 | -
Ornithine carbamoyltransferase | Carbamoyl phosphate + Ornithine <=> L-Citrulline + H+ + Phosphate | cytoplasm | 2.1.3.3 | G_WP_063952972__46__1 | -
Argininosuccinate synthase | L-Citrulline + L-Aspartate + ATP => H+ + N(omega)-(L-Arginino)succinate + Diphosphate + AMP | cytoplasm | 6.3.4.5 | G_WP_063952908__46__1 | -
Argininosuccinate lyase | N(omega)-(L-Arginino)succinate <=> L-Arginine + Fumarate | cytoplasm | 4.3.2.1 | G_WP_063952489__46__1 or G_WP_063953989__46__1 | -
Arginine decarboxylase | H+ + L-Arginine => Agmatine + CO2 | cytoplasm | 4.1.1.19 | G_WP_063956735__46__1 | -
Ornithine Decarboxylase | H+ + Ornithine => Putrescine + CO2 | cytoplasm | 4.1.1.17 | G_WP_063956735__46__1 | -
Spermidine synthase | S-Adenosylmethioninamine + Putrescine => H+ + 5-Methylthioadenosine + Spermidine | cytoplasm | 2.5.1.16 | G_WP_063956344__46__1 | -
Spermidine acetyltransferase | Acetyl-CoA + Spermidine => H+ + N1-Acetylspermidine + Coenzyme A | cytoplasm | 2.3.1.57 | G_WP_056316355__46__1 | -
Spermidine acetyltransferase (N8) | Acetyl-CoA + Spermidine => H+ + N8-Acetylspermidine + Coenzyme A | cytoplasm | 2.6.1.29, 2.3.1.57 | G_WP_056316355__46__1 | -
Putrescine Transaminase | 2-Oxoglutarate + Putrescine => 4-Aminobutanal + L-Glutamate | cytoplasm | 2.6.1.29, 2.6.1.82 | G_WP_063952912__46__1 | -
Arginine decarboxylase | H+ + L-Arginine => Agmatine + CO2 | periplasm | 4.1.1.19 | G_WP_063956735__46__1 | -
Aminopropylcadaverine synthase | 1,5-Diaminopentane + S-Adenosylmethioninamine => H+ + 5-Methylthioadenosine + N-3-aminopropyl-1,5-diaminopentane | cytoplasm | 2.5.1.16 | G_WP_063956344__46__1 | -
Carbamoyl-phosphate synthase (glutamine-hydrolysing) | 2 ATP + L-Glutamine + Bicarbonate + H2O => 2 H+ + 2 ADP + Phosphate + L-Glutamate + Carbamoyl phosphate | cytoplasm | 6.3.5.5 | G_WP_063953119__46__1 and G_WP_063953118__46__1 | -
Succinylornithine transaminase | 2-Oxoglutarate + N2-Succinyl-L-ornithine => N2-Succinyl-L-glutamate 5-semialdehyde + L-Glutamate | cytoplasm | 2.6.1.81 | G_WP_063954194__46__1 | -
Succinylglutamic semialdehyde dehydrogenase | N2-Succinyl-L-glutamate 5-semialdehyde + Nicotinamide adenine dinucleotide + H2O => 2 H+ + N2-Succinyl-L-glutamate + Nicotinamide adenine dinucleotide - reduced | cytoplasm | 1.2.1.71 | G_WP_063953032__46__1 | -
Aminopeptidase (pro-gly) | L-Prolinylglycine + H2O => Glycine + L-Proline | cytoplasm | - | G_WP_063952866__46__1 or G_WP_063955255__46__1 | -